1496.6009.PATRIC.KEGGprot.bhi (csbl/cdifficile_diet_interactions): beta-Alanine metabolism
Organism: an organism or community that the file does not name
4 reactions and 4 genes.
The model file names no subsystems; reactions are grouped by the subsystem or pathway that their identifiers have in BiGG, VMH, KEGG or MetaCyc, so a group may be only a fragment of its pathway.
Gene identifiers with a prefix, such as psyt:DSAG12_01122, appear to be sequence matches in KEGG and can belong to other species.

1. Propanoyl-Coa:(Acceptor) 2,3-Oxidoreductase, EC 1.3.99.3
   Acrylyl-CoA + FADH2 => FAD + Propionyl-CoA  (cytosol)
   Genes: psyt:DSAG12_01122

2. 3-aminopropanal:NAD+ oxidoreductase, EC 1.2.1.-, 1.2.1.19, 1.2.1.3
   3-Aminopropanal + H2O + NAD <=> NADH + 2 H+ + beta-Alanine  (cytosol)
   Genes: cdf:CD630_22060

3. Pantoate:Beta-Alanine Ligase (Amp-Forming), EC 6.3.2.1
   beta-Alanine + Pantoate + ATP => AMP + PAN + PPi + 2 H+  (cytosol)
   Genes: cdf:CD630_15120

4. 3-Aminopropanoate:2-oxoglutarate aminotransferase, EC 2.6.1.19, 2.6.1.55
   2-Oxoglutarate + beta-Alanine <=> 3-Oxopropanoate + L-Glutamate  (cytosol)
   Genes: cdf:CD630_21580